Vitamin B6 metabolism in Phocaeicola dorei DSM 17855
Subsystem of . (ModelSEED/MicrobiomeNotebooks), a genome-scale metabolic model of Phocaeicola dorei DSM 17855. It holds 10 reactions and 7 genes.
The model file names no subsystems; reactions are grouped by the subsystem or pathway that their identifiers have in BiGG, VMH, KEGG or MetaCyc, so a group may be only a fragment of its pathway.

1. pyridoxine 5'-phosphate synthase, EC 2.6.99.2
   1-deoxy-D-xylulose5-phosphate + 3-Amino-2-oxopropyl phosphate => 2 H2O + Phosphate + H+ + Pyridoxine phosphate  (cytosol)
   Genes: NONBJF_02425

2. Pyridoxine 5-phosphate:oxygen oxidoreductase (deaminating), EC 1.4.3.5
   O2 + Pyridoxine phosphate => Pyridoxal phosphate + H2O2  (cytosol)
   Genes: NONBJF_15890

3. NAD-dependent threonine 4-phosphate dehydrogenase, EC 1.1.1.262
   NAD + 4-(Phosphonooxy)-threonine <=> NADH + H+ + 2-Amino-3-oxo-4-phosphonooxybutyrate  (cytosol)
   Genes: NONBJF_14395

4. 4-phospho-D-erythronate:NAD+ 2-oxidoreductase, EC 1.1.1.290
   NAD + 4-Phosphoerythronate <=> NADH + H+ + 2-Oxo-3-hydroxy-4-phosphobutanoate  (cytosol)
   Genes: NONBJF_05785

5. O-Phospho-4-hydroxy-L-threonine:2-oxoglutarate aminotransferase, EC 2.6.1.52
   2-Oxoglutarate + 4-(Phosphonooxy)-threonine <=> L-Glutamate + 2-Oxo-3-hydroxy-4-phosphobutanoate  (cytosol)
   Genes: NONBJF_18555

6. ATP:pyridoxal 5'-phosphotransferase, EC 2.7.1.35
   ATP + Pyridoxal => ADP + Pyridoxal phosphate + H+  (cytosol)
   Genes: NONBJF_04605

7. O-Phospho-4-hydroxy-L-threonine phospho-lyase (adding water), EC 4.2.3.1
   H2O + 4-(Phosphonooxy)-threonine => Phosphate + 4-Hydroxy-L-threonine  (cytosol)
   Genes: NONBJF_11160

8. ATP:pyridoxine 5'-phosphotransferase, EC 2.7.1.-, 2.7.1.35
   ATP + Pyridoxol => ADP + H+ + Pyridoxine phosphate  (cytosol)
   Genes: NONBJF_04605

9. ATP:pyridoxal 5'-phosphotransferase, EC 2.7.1.35
   ATP + PM => ADP + H+ + Pyridoxamine phosphate  (cytosol)
   Genes: NONBJF_04605

10. Pyridoxamine-5'-phosphate:oxygen oxidoreductase (deaminating), EC 1.4.3.5
   H2O + O2 + Pyridoxamine phosphate => NH3 + Pyridoxal phosphate + H2O2  (cytosol)
   Genes: NONBJF_15890